One subsystem of Path2Models BMID000000141308, a genome-scale metabolic model of Klebsiella pneumoniae (strain 342): 10 reactions and 10 genes.
The model assigns no subsystems; reactions are grouped by the KEGG pathway of their KEGG reaction, so a group may be only a fragment of its pathway. Arrows are two-way because the pipeline did not curate directions.

reaction | equation | compartment | EC | gene rule | PMID
Aromatic alcohol:NAD+ oxidoreductase | H(+) + NADH(2-) + benzaldehyde <=> benzyl alcohol + NAD(+) | intracellular | 1.1.1.1, 1.1.1.245, 1.1.1.90 | KPK_2404 or MetaCyc_GI0B_2405_MONOMER | -
4-Methylmuconolactone lyase (decyclizing) | H(+) + 3-methyl-cis,cis-muconate <=> 4-carboxylatomethyl-4-methylbut-2-en-1,4-olide(1-) | intracellular | 5.5.1.1, 5.5.1.7 | KPK_2481 | -
4-Methylcatechol:oxygen 1,2-oxidoreductase(decyclizing) | 2 H(+) + 3-methyl-cis,cis-muconate <=> dioxygen + 4-methylcatechol | intracellular | 1.13.11.1 | KPK_2483 | -
Toluene,NADPH:oxogen oxidoreductase (3-hydroxylating) | H2O + 3-phenylphenol + NADP(+) <=> H(+) + dioxygen + NADPH + toluene | intracellular | 1.14.13.- | KPK_3829 | -
dienelactone hydrolase | H2O + 3-Chloro-2-methyldienelactone <=> H(+) + 3-chloro-2-methyl-maleylacetate | intracellular | 3.1.1.45 | KPK_0697 or KPK_5347 | -
dienelactone hydrolase | H2O + 2-chloro-5-methyl-dienelactone <=> H(+) + 2-chloro-5-methyl-maleylacetate | intracellular | 3.1.1.-, 3.1.1.45 | KPK_0697 or KPK_5347 | -
muconate cycloisomerase | H(+) + 3-methyl-cis,cis-muconate <=> 4-carboxylatomethyl-3-methylbut-2-en-1,4-olide(1-) | intracellular | 5.5.1.1 | KPK_2481 | -
3-methyl-5-oxo-2,5-dihydrofuran-2-acetate delta3-delat2-isomerase | 4-carboxylatomethyl-3-methylbut-2-en-1,4-olide(1-) <=> 4-methyl-3-oxoadipate-enol-lactone | intracellular | 5.3.3.-, 5.3.3.4, 5.5.1.- | MetaCyc_GI0B_2483_MONOMER | -
R09226 | H2O + 4-methyl-3-oxoadipate-enol-lactone <=> H(+) + 4-methyl-3-oxoadipate | intracellular | 3.1.1.-, 3.1.1.24 | MetaCyc_GI0B_2913_MONOMER | -
R05599 | H2O + (E)-2-benzylidenesuccinyl-CoA(5-) <=> 2-carboxymethyl-3-hydroxyphenylpropionyl-CoA | intracellular | 4.2.1.- | MetaCyc_GI0B_3002_MONOMER | -

Subsystem: Toluene degradation